Organism: Yersinia bercovieri
Category: Metabolite Pathway / Metabolic
Propagated by homology from SMP0653515

Description:
The metabolism of 1-Acyl-sn-glycero-3-phosphoethanolamine compounds represents a tightly coordinated sequence of biosynthetic and degradative processes that connect lipid metabolism with central carbon pathways such as glycolysis. The pathway typically begins with the formation of glycerol 3-phosphate, generated through the NADPH-dependent reduction of dihydroxyacetone phosphate (DHAP) by glycerol-3-phosphate dehydrogenase, linking the lipid pathway to glycolytic intermediates. This glycerol 3-phosphate then serves as a foundational scaffold for phospholipid biosynthesis. In the first acylation step, glycerol-3-phosphate acyltransferase transfers an acyl group from a corresponding acyl-CoA (such as lauroyl-, myristoyl-, or palmitoyl-CoA) to the sn-1 position, producing a lysophosphatidic acid (LysoPA) species. A second acyl chain, typically unsaturated, is added at the sn-2 position by 1-acylglycerol-3-phosphate O-acyltransferase, forming a fully acylated phosphatidic acid (PA). This PA is then activated by CDP-diglyceride synthetase using cytidine triphosphate (CTP) to yield CDP-diacylglycerol (CDP-DG), a key intermediate in the biosynthesis of phospholipids. Through the action of phosphatidylserine synthase, L-serine is incorporated to form phosphatidylserine (PS), which is subsequently decarboxylated by phosphatidylserine decarboxylase to produce phosphatidylethanolamine (PE). This PE can then undergo N-acylation of its ethanolamine headgroup, catalyzed by phospholipase A1, which transfers an additional acyl group (often saturated) from an acyl-CoA to form 1-Acyl-sn-glycero-3-phosphoethanolamine (N-acyl-PE). At this point, the N-acyl-PE molecule may function as a membrane-associated signaling or structural lipid. However, it can also be routed back into central metabolism. Glycerophosphoryl diester phosphodiesterase hydrolyzes the compound to yield 1-acyl-sn-glycerol 3-phosphate, ethanolamine, and a proton. The liberated ethanolamine is further catabolized by ethanolamine ammonia-lyase, which converts it into acetaldehyde and ammonia. Acetaldehyde is then oxidized by acetaldehyde dehydrogenase in the presence of NAD⁺ and Coenzyme A to form acetyl-CoA, a core metabolic intermediate that feeds directly into the TCA cycle or glycolysis via the acetyl-CoA.

Pathway: 2-Acyl-sn-glycero-3-phosphoethanolamine (N-C14:0) metabolism (SMP0698965)